GCF_000154205.1_ASM15420v1_genomic (zimmmermann-kogadeeva-group/GEMsembler): methylerythritol phosphate pathway I
Organism: an organism or community that the file does not name
13 reactions and 8 genes.

reaction | equation | compartment | EC | gene rule | PMID
CTP: 2-C-Methyl-D-erythritol 4-phosphate cytidylyltransferase | CTP + 2-C-methyl-D-erythritol4-phosphate ⇌ PPi + 4--cytidine5-diphospho-2-C-methyl-D-erythritol | cytosol | 2.7.7.60 | NZ_DS362247.1_246282_246938 | -
ATP:4-(Cytidine 5'-diphospho)-2-C-methyl-D-erythritol 2-phosphotransferase | ATP + 4--cytidine5-diphospho-2-C-methyl-D-erythritol → H+ + ADP + 2-phospho-4--cytidine5-diphospho-2-C-methyl-D-erythritol | cytosol | 2.7.1.148 | NZ_DS362243.1_176532_175774 | -
2-Phospho-4-(cytidine 5'-diphospho)-2-C-methyl-D-erythritol CMP-lyase (cyclizing) | 2-phospho-4--cytidine5-diphospho-2-C-methyl-D-erythritol → CMP + 2-C-methyl-D-erythritol2-4-cyclodiphosphate | cytosol | 4.6.1.12 | NZ_DS362247.1_74632_75105 | -
2C-methyl-D-erythritol 2,4 cyclodiphosphate dehydratase | H+ + NADH + 2-C-methyl-D-erythritol2-4-cyclodiphosphate → H2O + NAD + 1-Hydroxy-2-methyl-2-butenyl 4-diphosphate | cytosol | 1.17.7.3 | NZ_DS362248.1_196661_198523 | -
isopentenyl-diphosphate:NAD(P)+ oxidoreductase | H+ + NADPH + 1-Hydroxy-2-methyl-2-butenyl 4-diphosphate → H2O + NADP + Isopentenyldiphosphate | cytosol | 1.17.7.4, 1.17.1.2 | NZ_DS362249.1_499494_498463 | -
Isopentenyl-diphosphate delta3-delta2-isomerase | Isopentenyldiphosphate ⇌ DMAPP | cytosol | 5.3.3.2 | - | -
1-hydroxy-2-methyl-2-(E)-butenyl 4-diphosphate reductase (dmpp) | H2O + NAD + DMAPP → H+ + NADH + 1-Hydroxy-2-methyl-2-butenyl 4-diphosphate | cytosol | 1.17.7.4, 1.17.1.2 | NZ_DS362249.1_499494_498463 | -
dimethyallyl diphosphate:NADP+ oxidoreductase | H+ + NADPH + 1-Hydroxy-2-methyl-2-butenyl 4-diphosphate → H2O + NADP + DMAPP | cytosol | 1.17.7.4, 1.17.1.2 | NZ_DS362249.1_499494_498463 | -
isopentenyl-diphosphate:NAD+ oxidoreductase | H+ + NADH + 1-Hydroxy-2-methyl-2-butenyl 4-diphosphate → H2O + NAD + Isopentenyldiphosphate | cytosol | 1.17.7.4, 1.17.1.2 | NZ_DS362249.1_499494_498463 | -
(E)-4-hydroxy-3-methylbut-2-enyl-diphosphate synthase | 2 H+ + 2-C-methyl-D-erythritol2-4-cyclodiphosphate + 2 Reducedferredoxin → H2O + 1-Hydroxy-2-methyl-2-butenyl 4-diphosphate + 2 Oxidizedferredoxin | cytosol | 1.17.7.3 | NZ_DS362248.1_196661_198523 | -
1-Deoxy-D-xylulose-5-phosphate pyruvate-lyase (carboxylating) | Pyruvate + H+ + Glyceraldehyde3-phosphate → CO2 + 1-deoxy-D-xylulose5-phosphate | cytosol | 2.2.1.7, 4.1.3.37 | NZ_DS362220.1_226065_227930 or NZ_DS362240.1_38913_40637 | -
1-Deoxy-D-xylulose-5-phosphate isomeroreductase | NADP + 2-C-methyl-D-erythritol4-phosphate ⇌ H+ + NADPH + 1-deoxy-D-xylulose5-phosphate | cytosol | 1.1.1.267 | NZ_DS362242.1_40677_41819 | -
Isopentenyl phosphate isomerase | Isopentenyl phosphate ⇌ DMAP | cytosol | 5.3.3.2 | - | -

Genes: NZ_DS362247.1_246282_246938, NZ_DS362243.1_176532_175774, NZ_DS362220.1_226065_227930, NZ_DS362240.1_38913_40637, NZ_DS362247.1_74632_75105, NZ_DS362242.1_40677_41819, NZ_DS362249.1_499494_498463, NZ_DS362248.1_196661_198523